A KEGG organism pathway
Organism: Marinomonas sp. THO17 (Prokaryotes > Bacteria > other Gammaproteobacteria > Marinomonas)
The steps and any description are KEGG's general ones. This genome's genes are matched to them by orthology.
Only part of this genome's gene assignments is listed here.

[Interactions and regulation (reference wiring, genes placed by orthology)]
  Key: -> activation, -| inhibition, => induced expression, =| repressed expression, --- binding, -+- dissociation, ..> indirect effect, -/- lost interaction, ... state change.
  beta-Lactam antibiotics -| mrdA; ftsI; vpoC
  beta-Lactam antibiotics -> oppB group (oppB, oppC, oppF, THO17_23440 [oppA]) (indirect effect)

[Genes]
  ftsI (THO17_07640): cell division protein FtsI (penicillin-binding protein 3) [K03587; EC 3.4.16.4]
  mrdA (THO17_10130): penicillin-binding protein 2 [K05515; EC 3.4.16.4]
  oppF (THO17_23400): oligopeptide transport system ATP-binding protein [K10823]
  vpoC (THO17_10490): outer membrane protein [K12340]
  THO17_23440: ABC transporter substrate-binding protein [K15580]
  oppB (THO17_23430): oligopeptide transport system permease protein [K15581]
  oppC (THO17_23420): oligopeptide transport system permease protein [K15582]

Name of this pathway: beta-Lactam resistance - Marinomonas sp. THO17
KEGG pathway math01501
Class: Human Diseases > Drug resistance: antimicrobial
